One subsystem of mbry_add_bio_from_modelseed (xinlia/BuildGEM), a genome-scale metabolic model of Methylocystis bryophila: 7 reactions.
The model file names no subsystems; reactions are grouped by the subsystem or pathway that their identifiers have in BiGG, VMH, KEGG or MetaCyc, so a group may be only a fragment of its pathway.

1. 4-carboxymethylenebut-2-en-4-olide lactonohydrolase, EC 3.1.1.45
   trans-4-Carboxymethylenebut-2-en-4-olide + H2O -> Maleylacetate + H+  (cytosol)

2. Chloroacetic acid halidohydrolase, EC 3.8.1.2, 3.8.1.3
   Chloroacetic acid + H2O -> Cl- + Glycolate + H+  (cytosol)

3. 4-carboxymethylenebut-2-en-4-olide lactonohydrolase, EC 3.1.1.45
   2,5-Dichloro-carboxymethylenebut-2-en-4-olide + H2O -> 2,5-Dichloro-4-oxohex-2-enedioate + H+  (cytosol)

4. 4-Carboxymethylenebut-2-en-4-olide lactonohydrolase, EC 3.1.1.45
   4-Carboxymethylenebut-2-en-4-olide + H2O -> H+ + Maleylacetate  (cytosol)

5. rxn03801, EC 3.1.1.45
   cis-2-Chlorodienelactone + H2O -> 2-Chloromaleylacetate + H+  (cytosol)

6. Protoanemonin lactonohydrolase, EC 3.1.1.45
   Protoanemonin + H2O -> cis-Acetylacrylate + H+  (cytosol)

7. 2,3,5-trichlorodienelactone lactonohydrolase, EC 3.1.1.45
   2,3,5-Trichlorodienelactone + H2O -> 2,3,5-Trichloromaleylacetate + H+  (cytosol)

Subsystem: Chlorocyclohexane and chlorobenzene degradation